# Metabolic pathways - Escherichia marmotae (part 5 of 9)
KEGG pathway ema01100
Organism: Escherichia marmotae (Prokaryotes > Bacteria > Enterobacteria > Escherichia)
Genes are placed on KEGG's reference pathway by orthology. The organism may not use every step.

Lipoic acid biosynthesis, plants and bacteria, octanoyl-ACP => dihydrolipoyl-E2/H (module M00881, complete in this genome)
2) [Lipoyl-carrier protein E2]-N6-octanoyl-L-lysine <=> Enzyme N6-(dihydrolipoyl)lysine. [Lipoyl-carrier protein E2]-N6-octanoyl-L-lysine + [Fe-S] cluster scaffold protein carrying a [4Fe-4S]2+ cluster + 2 S-Adenosyl-L-methionine + 2 Reduced [2Fe-2S] ferredoxin + 8 H+ <=> Enzyme N6-(dihydrolipoyl)lysine + [Fe-S] cluster scaffold protein + 2 Hydrogen sulfide + 4 Fe2+ + 2 L-Methionine + 2 5'-Deoxyadenosine + 2 Oxidized [2Fe-2S] ferredoxin (R12423, EC 2.8.1.8). Catalysed by lipoyl synthase: lipA (C1192_09565).
3) From the substrate of step 1: Octanoyl-[acp] <=> [Glycine cleavage system H]-N6-octanoyl-L-lysine. Octanoyl-[acp] + Glycine cleavage system H <=> [Glycine cleavage system H]-N6-octanoyl-L-lysine + Acyl-carrier protein (R12428, EC 2.3.1.181). Catalysed by lipoyl(octanoyl) transferase: C1192_09555.
4) [Glycine cleavage system H]-N6-octanoyl-L-lysine <=> Dihydrolipoylprotein. [Glycine cleavage system H]-N6-octanoyl-L-lysine + [Fe-S] cluster scaffold protein carrying a [4Fe-4S]2+ cluster + 2 S-Adenosyl-L-methionine + 2 Reduced [2Fe-2S] ferredoxin + 8 H+ <=> Dihydrolipoylprotein + [Fe-S] cluster scaffold protein + 2 Hydrogen sulfide + 4 Fe2+ + 2 L-Methionine + 2 5'-Deoxyadenosine + 2 Oxidized [2Fe-2S] ferredoxin (R12424, EC 2.8.1.8). Catalysed by lipoyl synthase: lipA.

Guanine ribonucleotide degradation, GMP => Urate (module M00959, complete in this genome)
1) GMP <=> Guanosine. GMP + H2O <=> Guanosine + Orthophosphate (R01227, EC 3.1.3.5, 3.1.3.-). Catalysed by 5'-nucleotidase: C1192_09340; 5'/3'-nucleotidase: C1192_21915; GMP/IMP 5'-nucleotidase: C1192_14835.
2) Guanosine <=> Guanine. Guanosine + Orthophosphate <=> Guanine + alpha-D-Ribose 1-phosphate (R02147, EC 2.4.2.1). Catalysed by purine-nucleoside phosphorylase: C1192_23425; purine-nucleoside phosphorylase: deoD; purine-nucleoside/S-methyl-5'-thioadenosine phosphorylase / adenosine deaminase: C1192_22545; purine/pyrimidine-nucleoside phosphorylase: C1192_10700.
3) Guanine <=> Xanthine. Guanine + H2O <=> Xanthine + Ammonia (R01676, EC 3.5.4.3). Catalysed by guanine deaminase: guaD (C1192_21210).
4) Xanthine <=> Urate. Reaction R02103 (C1192_21295, C1192_21290, C1192_21285), as in step 7 of module M00958.

Thiamine salvage pathway, HMP/HET => TMP (module M00899, complete in this genome)
1) 5-(2-Hydroxyethyl)-4-methylthiazole <=> 4-Methyl-5-(2-phosphooxyethyl)thiazole. ATP + 5-(2-Hydroxyethyl)-4-methylthiazole <=> ADP + 4-Methyl-5-(2-phosphooxyethyl)thiazole (R04448, EC 2.7.1.50). Catalysed by hydroxyethylthiazole kinase: C1192_01445.
2) New starting compound: 4-Amino-5-hydroxymethyl-2-methylpyrimidine <=> 4-Amino-2-methyl-5-(phosphooxymethyl)pyrimidine. ATP + 4-Amino-5-hydroxymethyl-2-methylpyrimidine <=> ADP + 4-Amino-2-methyl-5-(phosphooxymethyl)pyrimidine (R03471, EC 2.7.1.49). Catalysed by hydroxymethylpyrimidine/phosphomethylpyrimidine kinase: thiD.
3) 4-Amino-2-methyl-5-(phosphooxymethyl)pyrimidine <=> 4-Amino-5-hydroxymethyl-2-methylpyrimidine diphosphate. Reaction R04509 (thiD), as in step 7 of module M00127.
4) 4-Amino-5-hydroxymethyl-2-methylpyrimidine diphosphate + 4-Methyl-5-(2-phosphooxyethyl)thiazole <=> Thiamin monophosphate. 4-Amino-5-hydroxymethyl-2-methylpyrimidine diphosphate + 4-Methyl-5-(2-phosphooxyethyl)thiazole <=> Diphosphate + Thiamin monophosphate (R03223, EC 2.5.1.3). Catalysed by thiamine-phosphate pyrophosphorylase: C1192_18245.

dTDP-D-Fuc4NAc biosynthesis, Glc-1P => dTDP-D-Fuc4NAc (module M01025, complete in this genome)
1) D-Glucose 1-phosphate <=> dTDP-glucose. dTTP + D-Glucose 1-phosphate <=> Diphosphate + dTDP-glucose (R02328, EC 2.7.7.24). Catalysed by glucose-1-phosphate thymidylyltransferase: rfbA (C1192_16620).
2) dTDP-glucose <=> dTDP-4-oxo-6-deoxy-D-glucose. dTDP-glucose <=> dTDP-4-oxo-6-deoxy-D-glucose + H2O (R06513, EC 4.2.1.46). Catalysed by dTDP-glucose 4,6-dehydratase: C1192_16625.
3) dTDP-4-oxo-6-deoxy-D-glucose <=> dTDP-4-amino-4,6-dideoxy-D-galactose. dTDP-4-amino-4,6-dideoxy-D-galactose + 2-Oxoglutarate <=> dTDP-4-oxo-6-deoxy-D-glucose + L-Glutamate (R04438, EC 2.6.1.59). Catalysed by dTDP-4-amino-4,6-dideoxygalactose transaminase: C1192_16610.
4) dTDP-4-amino-4,6-dideoxy-D-galactose <=> dTDP-4-acetamido-4,6-dideoxy-alpha-D-galactose. Acetyl-CoA + dTDP-4-amino-4,6-dideoxy-D-galactose <=> CoA + dTDP-4-acetamido-4,6-dideoxy-alpha-D-galactose (R10142, EC 2.3.1.210). Catalysed by dTDP-4-amino-4,6-dideoxy-D-galactose acyltransferase: C1192_16615.

Serine biosynthesis, glycerate-3P => serine (module M00020, complete in this genome)
1) 3-Phospho-D-glycerate <=> 3-Phosphonooxypyruvate. 3-Phospho-D-glycerate + NAD+ <=> 3-Phosphonooxypyruvate + NADH + H+ (R01513, EC 1.1.1.95). Catalysed by D-3-phosphoglycerate dehydrogenase / 2-oxoglutarate reductase: C1192_21050.
2) 3-Phosphonooxypyruvate <=> O-Phospho-L-serine. O-Phospho-L-serine + 2-Oxoglutarate <=> 3-Phosphonooxypyruvate + L-Glutamate (R04173, EC 2.6.1.52). Catalysed by phosphoserine aminotransferase: C1192_07680.
3) O-Phospho-L-serine <=> L-Serine. O-Phospho-L-serine + H2O <=> L-Serine + Orthophosphate (R00582, EC 3.1.3.3). Catalysed by phosphoserine phosphatase: serB (C1192_13035).

Phenylalanine biosynthesis, chorismate => phenylpyruvate => phenylalanine (module M00024, complete in this genome)
1) Chorismate <=> Prephenate (R01715, EC 5.4.99.5). Catalysed by chorismate mutase / prephenate dehydratase: pheA (C1192_22515); chorismate mutase / prephenate dehydrogenase: tyrA (C1192_22510).
2) Prephenate <=> Phenylpyruvate. Prephenate <=> Phenylpyruvate + H2O + CO2 (R01373, EC 4.2.1.51). Catalysed by chorismate mutase / prephenate dehydratase: pheA.
3) Phenylpyruvate <=> L-Phenylalanine. L-Phenylalanine + 2-Oxoglutarate <=> Phenylpyruvate + L-Glutamate (R00694, EC 2.6.1.1, 2.6.1.57, 2.6.1.9). Catalysed by aspartate aminotransferase: C1192_07570; histidinol-phosphate aminotransferase: C1192_01790; aromatic-amino-acid transaminase: C1192_18615.

Tyrosine biosynthesis, chorismate => HPP => tyrosine (module M00025, complete in this genome)
1) Chorismate <=> Prephenate. Reaction R01715 (pheA, tyrA), as in step 1 of module M00024.
2) Prephenate <=> 3-(4-Hydroxyphenyl)pyruvate. Prephenate + NAD+ <=> 3-(4-Hydroxyphenyl)pyruvate + CO2 + NADH + H+ (R01728, EC 1.3.1.12). Catalysed by chorismate mutase / prephenate dehydrogenase: tyrA.
3) 3-(4-Hydroxyphenyl)pyruvate <=> L-Tyrosine. L-Tyrosine + 2-Oxoglutarate <=> 3-(4-Hydroxyphenyl)pyruvate + L-Glutamate (R00734, EC 2.6.1.1, 2.6.1.57, 2.6.1.9). Catalysed by aspartate aminotransferase: C1192_07570; histidinol-phosphate aminotransferase: C1192_01790; aromatic-amino-acid transaminase: C1192_18615.

Proline biosynthesis, glutamate => proline (module M00015, complete in this genome)
1) L-Glutamate <=> L-Glutamyl 5-phosphate. ATP + L-Glutamate <=> ADP + L-Glutamyl 5-phosphate (R00239, EC 2.7.2.11). Catalysed by glutamate 5-kinase: C1192_11300.
2) L-Glutamyl 5-phosphate <=> L-Glutamate 5-semialdehyde. L-Glutamate 5-semialdehyde + Orthophosphate + NADP+ <=> L-Glutamyl 5-phosphate + NADPH + H+ (R03313, EC 1.2.1.41). Catalysed by glutamate-5-semialdehyde dehydrogenase: proA (C1192_11295).
3) L-Glutamate 5-semialdehyde <=> (S)-1-Pyrroline-5-carboxylate. L-Glutamate 5-semialdehyde <=> (S)-1-Pyrroline-5-carboxylate + H2O (R03314). Non-enzymatic.
4) (S)-1-Pyrroline-5-carboxylate <=> L-Proline. L-Proline + NADP+ <=> (S)-1-Pyrroline-5-carboxylate + NADPH + H+ (R01251, EC 1.5.1.2). Catalysed by pyrroline-5-carboxylate reductase: C1192_10730.

Phosphatidylethanolamine (PE) biosynthesis, PA => PS => PE (module M00093, complete in this genome)
1) Phosphatidate <=> CDP-diacylglycerol. CTP + Phosphatidate <=> Diphosphate + CDP-diacylglycerol (R01799, EC 2.7.7.41). Catalysed by phosphatidate cytidylyltransferase: C1192_12050.
2) CDP-diacylglycerol <=> Phosphatidylserine. CDP-diacylglycerol + L-Serine <=> CMP + Phosphatidylserine (R01800, EC 2.7.8.8). Catalysed by CDP-diacylglycerol---serine O-phosphatidyltransferase: C1192_22590.
3) Phosphatidylserine <=> Phosphatidylethanolamine. Phosphatidylserine <=> Phosphatidylethanolamine + CO2 (R02055, EC 4.1.1.65). Catalysed by phosphatidylserine decarboxylase: psd (C1192_19180).

Arginine biosynthesis, ornithine => arginine (module M00844, complete in this genome)
1) Carbamoyl phosphate + L-Ornithine <=> L-Citrulline. Carbamoyl phosphate + L-Ornithine <=> Orthophosphate + L-Citrulline (R01398, EC 2.1.3.3). Catalysed by ornithine carbamoyltransferase: argF (C1192_19560).
2) L-Citrulline + L-Aspartate <=> N-(L-Arginino)succinate. ATP + L-Citrulline + L-Aspartate <=> AMP + Diphosphate + N-(L-Arginino)succinate (R01954, EC 6.3.4.5). Catalysed by argininosuccinate synthase: C1192_13595.
3) N-(L-Arginino)succinate <=> L-Arginine + Fumarate. N-(L-Arginino)succinate <=> Fumarate + L-Arginine (R01086, EC 4.3.2.1). Catalysed by argininosuccinate lyase: C1192_18040.

GDP-Man biosynthesis, Fru-6P => GDP-Man (module M01000, complete in this genome)
1) D-Fructose 6-phosphate <=> D-Mannose 6-phosphate. D-Mannose 6-phosphate <=> D-Fructose 6-phosphate (R00772, EC 5.3.1.8). Catalysed by mannose-6-phosphate isomerase: C1192_04190.
2) D-Mannose 6-phosphate <=> D-Mannose 1-phosphate (R01818, EC 5.4.2.8). Catalysed by phosphomannomutase: C1192_01670.
3) D-Mannose 1-phosphate <=> GDP-mannose. GTP + D-Mannose 1-phosphate <=> Diphosphate + GDP-mannose (R00885, EC 2.7.7.13). Catalysed by mannose-1-phosphate guanylyltransferase: C1192_01665.

Cysteine biosynthesis, serine => cysteine (module M00021, complete in this genome)
1) L-Serine <=> O-Acetyl-L-serine. L-Serine + Acetyl-CoA <=> O-Acetyl-L-serine + CoA (R00586, EC 2.3.1.30). Catalysed by serine O-acetyltransferase: C1192_17595.
2) O-Acetyl-L-serine + Hydrogen sulfide <=> L-Cysteine. O-Acetyl-L-serine + Hydrogen sulfide <=> L-Cysteine + Acetate (R00897, EC 2.5.1.47). Catalysed by cysteine synthase: cysK (C1192_23380).

C10-C20 isoprenoid biosynthesis, bacteria (module M00364, complete in this genome)
1) Dimethylallyl diphosphate + Isopentenyl diphosphate <=> Geranyl diphosphate. Dimethylallyl diphosphate + Isopentenyl diphosphate <=> Diphosphate + Geranyl diphosphate (R01658, EC 2.5.1.1). Catalysed by farnesyl diphosphate synthase: C1192_10555.
2) Geranyl diphosphate + Isopentenyl diphosphate <=> trans,trans-Farnesyl diphosphate. Geranyl diphosphate + Isopentenyl diphosphate <=> Diphosphate + trans,trans-Farnesyl diphosphate (R02003, EC 2.5.1.10). Catalysed by farnesyl diphosphate synthase: C1192_10555.
3) trans,trans-Farnesyl diphosphate + Isopentenyl diphosphate <=> Geranylgeranyl diphosphate. Reaction R02061. No gene is listed for this step.

Glutathione biosynthesis, glutamate => glutathione (module M00118, complete in this genome)
1) L-Glutamate <=> gamma-L-Glutamyl-L-cysteine. ATP + L-Glutamate + L-Cysteine <=> ADP + Orthophosphate + gamma-L-Glutamyl-L-cysteine (R00894, EC 6.3.2.2). Catalysed by glutamate---cysteine ligase: gshA (C1192_22210); glutamate---cysteine ligase / carboxylate-amine ligase: C1192_09815.
2) gamma-L-Glutamyl-L-cysteine <=> Glutathione. ATP + gamma-L-Glutamyl-L-cysteine + Glycine <=> ADP + Orthophosphate + Glutathione (R00497, EC 6.3.2.3). Catalysed by glutathione synthase: C1192_20825.

Phosphate acetyltransferase-acetate kinase pathway, acetyl-CoA => acetate (module M00579, complete in this genome)
1) Acetyl-CoA <=> Acetyl phosphate. Acetyl-CoA + Orthophosphate <=> CoA + Acetyl phosphate (R00230, EC 2.3.1.8). Catalysed by phosphotransacetylase: pta (C1192_23190); phosphate acetyltransferase: C1192_00410.
2) Acetyl phosphate <=> Acetate. ATP + Acetate <=> ADP + Acetyl phosphate (R00315, EC 2.7.2.1). Catalysed by acetate kinase: C1192_00415.

Glycogen degradation, glycogen => glucose-6P (module M00855, complete in this genome)
1) Starch <=> D-Glucose 1-phosphate. Starch + Orthophosphate <=> Amylose + D-Glucose 1-phosphate (R02111, EC 2.4.1.1). Catalysed by glycogen phosphorylase: C1192_14955, C1192_15065; 4-alpha-glucanotransferase: C1192_14950; glycogen debranching enzyme: C1192_15080.
2) D-Glucose 1-phosphate <=> D-Glucose 6-phosphate (R08639, EC 5.4.2.2). Catalysed by phosphoglucomutase: C1192_09270.

Proline degradation, proline => glutamate (module M00970, complete in this genome)
1) L-Proline <=> (S)-1-Pyrroline-5-carboxylate. L-Proline + Quinone <=> (S)-1-Pyrroline-5-carboxylate + Hydroquinone (R01253, EC 1.5.5.2). Catalysed by RHH-type transcriptional regulator, proline utilization regulon repressor / proline dehydrogenase / delta 1-pyrroline-5-carboxylate dehydrogenase: putA (C1192_07170).
2) (S)-1-Pyrroline-5-carboxylate <=> L-Glutamate 5-semialdehyde. L-Glutamate 5-semialdehyde <=> (S)-1-Pyrroline-5-carboxylate + H2O (R03314). Non-enzymatic.
3) L-Glutamate 5-semialdehyde <=> L-Glutamate. L-Glutamate 5-semialdehyde + NADP+ + H2O <=> L-Glutamate + NADPH + H+ (R13148, EC 1.2.1.88). Catalysed by RHH-type transcriptional regulator, proline utilization regulon repressor / proline dehydrogenase / delta 1-pyrroline-5-carboxylate dehydrogenase: putA.

GDP-L-Fuc biosynthesis, GDP-Man => GDP-L-Fuc (module M01016, complete in this genome)
1) GDP-mannose <=> GDP-4-dehydro-6-deoxy-D-mannose. GDP-mannose <=> GDP-4-dehydro-6-deoxy-D-mannose + H2O (R00888, EC 4.2.1.47). Catalysed by GDPmannose 4,6-dehydratase: gmd (C1192_01645).
2) GDP-4-dehydro-6-deoxy-D-mannose <=> GDP-L-fucose. GDP-L-fucose + NADP+ <=> GDP-4-dehydro-6-deoxy-D-mannose + NADPH + H+ (R05692, EC 1.1.1.271). Catalysed by GDP-L-fucose synthase: C1192_01650.

UDP-ManNAcA biosynthesis, UDP-GlcNAc => UDP-ManNAcA (module M01014, complete in this genome)
1) UDP-N-acetyl-alpha-D-glucosamine <=> UDP-N-acetyl-D-mannosamine (R00420, EC 5.1.3.14). Catalysed by UDP-N-acetylglucosamine 2-epimerase (non-hydrolysing): C1192_16635.
2) UDP-N-acetyl-D-mannosamine <=> UDP-N-acetyl-D-mannosaminouronate. UDP-N-acetyl-D-mannosamine + 2 NAD+ + H2O <=> UDP-N-acetyl-D-mannosaminouronate + 2 NADH + 2 H+ (R03317, EC 1.1.1.336). Catalysed by UDP-N-acetyl-D-mannosaminuronic acid dehydrogenase: C1192_16630.

Reductive citrate cycle (Arnon-Buchanan cycle) (module M00173, partly present)
1) Acetyl-CoA <=> Pyruvate. Reaction R01196 (nifJ), as in the alternative to steps 1-3 of module M00307. Alternatively: Reaction R10866 (nifJ), as in the alternative to steps 1-3 of module M00307.
2) Pyruvate <=> Phosphoenolpyruvate. ATP + Pyruvate + H2O <=> AMP + Phosphoenolpyruvate + Orthophosphate (R00199, EC 2.7.9.2). Catalysed by pyruvate, water dikinase: C1192_03775.
3) Phosphoenolpyruvate <=> Oxaloacetate. Orthophosphate + Oxaloacetate <=> H2O + Phosphoenolpyruvate + CO2 (R00345, EC 4.1.1.31). Catalysed by phosphoenolpyruvate carboxylase: C1192_18015.
4) Oxaloacetate <=> (S)-Malate. Reaction R00342 (C1192_14070), as in step 10 of module M00009.
5) (S)-Malate <=> Fumarate. Reaction R01082 (C1192_03880, C1192_04195, C1192_08710, C1192_19395, fumC, C1192_20925), as in step 9 of module M00009.
6) Fumarate <=> Succinate. Reaction R02164 (C1192_09075, sdhB, sdhC, sdhD, C1192_19210, C1192_19215), as in step 8 of module M00009.
7) Succinate <=> Succinyl-CoA. Reaction R00405 (C1192_09040, C1192_09045), as in step 7 of module M00009.
8) Succinyl-CoA <=> 2-Oxoglutarate. Reaction R01197. No gene is listed for this step.
9) 2-Oxoglutarate <=> Isocitrate. Reaction R00267 (C1192_06550), as in step 3 of module M00009.
10) Isocitrate <=> cis-Aconitate. Reaction R01900 (acnA, acnB), as in step 2 of module M00009.
11) cis-Aconitate <=> Citrate. Reaction R01325 (acnA, acnB), as in step 2 of module M00009.
12) Citrate <=> (3S)-Citryl-CoA. Reaction R01322. No gene is listed for this step.
13) (3S)-Citryl-CoA <=> Oxaloacetate + Acetyl-CoA. Reaction R00354. No gene is listed for this step.

Methylaspartate cycle (module M00740, partly present)
1) Oxaloacetate + Acetyl-CoA <=> Citrate. Reaction R00351 (gltA, C1192_10985), as in step 1 of module M00009.
2) Citrate <=> cis-Aconitate. Reaction R01325 (acnA, acnB), as in step 2 of module M00009.
3) cis-Aconitate <=> Isocitrate. Reaction R01900 (acnA, acnB), as in step 2 of module M00009.
4) Isocitrate <=> Oxalosuccinate. Reaction R01899 (C1192_06550), as in step 3 of module M00009.
5) Oxalosuccinate <=> 2-Oxoglutarate. Reaction R00268 (C1192_06550), as in step 3 of module M00009.
6) 2-Oxoglutarate <=> L-Glutamate. L-Glutamate + NADP+ + H2O <=> 2-Oxoglutarate + Ammonia + NADPH + H+ (R00248, EC 1.4.1.13, 1.4.1.4). Catalysed by glutamate dehydrogenase (NADP+): C1192_03485; glutamate synthase (NADPH) large chain: C1192_13810; glutamate synthase (NADPH) small chain: C1192_13815.
7) L-Glutamate <=> L-threo-3-Methylaspartate. L-threo-3-Methylaspartate <=> L-Glutamate (R00262, EC 5.4.99.1). Catalysed by methylaspartate mutase sigma subunit: C1192_08680; methylaspartate mutase epsilon subunit: C1192_08690.
8) L-threo-3-Methylaspartate <=> Mesaconate. L-threo-3-Methylaspartate <=> Mesaconate + Ammonia (R03696, EC 4.3.1.2). Catalysed by methylaspartate ammonia-lyase: C1192_08695.
9) Mesaconate <=> 2-Methylfumaryl-CoA. Reaction R10904. No gene is listed for this step.
10) 2-Methylfumaryl-CoA <=> L-erythro-3-Methylmalyl-CoA. Reaction R05076. No gene is listed for this step.
11) L-erythro-3-Methylmalyl-CoA <=> Glyoxylate. Reaction R00934. No gene is listed for this step.
12) Glyoxylate + Acetyl-CoA <=> L-Malyl-CoA. Reaction R00473. No gene is listed for this step.
13) L-Malyl-CoA <=> (S)-Malate. Reaction R10612. No gene is listed for this step.
14) (S)-Malate <=> Oxaloacetate. Reaction R00342 (C1192_14070), as in step 10 of module M00009.

Cobalamin biosynthesis, cobyrinate a,c-diamide => cobalamin (module M00122, partly present)
1) Cob(II)yrinate a,c diamide <=> Adenosyl cobyrinate a,c diamide. 2 ATP + 2 Cob(II)yrinate a,c diamide + [Reduced NADPH---hemoprotein reductase] <=> 2 Triphosphate + 2 Adenosyl cobyrinate a,c diamide + [Oxidized NADPH---hemoprotein reductase] (R12184, EC 2.5.1.17). Catalysed by cob(I)alamin adenosyltransferase: cobO (C1192_05740).
2) Adenosyl cobyrinate a,c diamide <=> Adenosyl cobyrinate hexaamide. Reaction R05225. No gene is listed for this step.
3) Adenosyl cobyrinate hexaamide <=> Adenosyl cobinamide. Reaction R07302. No gene is listed for this step.
4) Adenosyl cobinamide <=> Adenosyl cobinamide phosphate. Adenosyl cobinamide + ATP <=> Adenosyl cobinamide phosphate + ADP (R05221, EC 2.7.1.156). Catalysed by adenosylcobinamide kinase / adenosylcobinamide-phosphate guanylyltransferase: C1192_01970. Alternatively: Adenosyl cobinamide + GTP <=> Adenosyl cobinamide phosphate + GDP (R06558, EC 2.7.1.156). Catalysed by adenosylcobinamide kinase / adenosylcobinamide-phosphate guanylyltransferase: C1192_01970.
5) Adenosyl cobinamide phosphate <=> Adenosine-GDP-cobinamide. Adenosyl cobinamide phosphate + GTP <=> Adenosine-GDP-cobinamide + Diphosphate (R05222, EC 2.7.7.62). Catalysed by adenosylcobinamide kinase / adenosylcobinamide-phosphate guanylyltransferase: C1192_01970.
6) New starting compound: Dimethylbenzimidazole <=> N1-(5-Phospho-alpha-D-ribosyl)-5,6-dimethylbenzimidazole. Nicotinate D-ribonucleotide + Dimethylbenzimidazole <=> Nicotinate + N1-(5-Phospho-alpha-D-ribosyl)-5,6-dimethylbenzimidazole + H+ (R04148, EC 2.4.2.21). Catalysed by nicotinate-nucleotide--dimethylbenzimidazole phosphoribosyltransferase: cobT (C1192_01980).
7) N1-(5-Phospho-alpha-D-ribosyl)-5,6-dimethylbenzimidazole <=> alpha-Ribazole. N1-(5-Phospho-alpha-D-ribosyl)-5,6-dimethylbenzimidazole + H2O <=> alpha-Ribazole + Orthophosphate (R04594, EC 3.1.3.73). Catalysed by alpha-ribazole phosphatase: C1192_09515.
8) Adenosine-GDP-cobinamide + alpha-Ribazole <=> Cobamide coenzyme. Cobamide coenzyme + GMP <=> Adenosine-GDP-cobinamide + alpha-Ribazole (R05223, EC 2.7.8.26). Catalysed by adenosylcobinamide-GDP ribazoletransferase: C1192_01975.

Lysine degradation, bacteria, L-lysine => succinate (module M00956, partly present)
1) L-Lysine <=> Cadaverine. L-Lysine <=> Cadaverine + CO2 (R00462, EC 4.1.1.18). Catalysed by lysine decarboxylase: C1192_19340.
2) Cadaverine <=> 5-Aminopentanal. Cadaverine + 2-Oxoglutarate <=> 5-Aminopentanal + L-Glutamate (R12214, EC 2.6.1.82). Catalysed by putrescine aminotransferase: ygjG (C1192_19755).
3) 5-Aminopentanal <=> 5-Aminopentanoate. 5-Aminopentanal + NAD+ + H2O <=> 5-Aminopentanoate + NADH + H+ (R12215, EC 1.2.1.19). Catalysed by aminobutyraldehyde dehydrogenase: patD (C1192_05170).
4) 5-Aminopentanoate <=> 5-Oxopentanoate. 5-Aminopentanoate + 2-Oxoglutarate <=> 5-Oxopentanoate + L-Glutamate (R02274, EC 2.6.1.48). Catalysed by 4-aminobutyrate aminotransferase / (S)-3-amino-2-methylpropionate transaminase / 5-aminovalerate transaminase: C1192_22380.
5) 5-Oxopentanoate <=> Glutarate. 5-Oxopentanoate + NAD+ + H2O <=> Glutarate + NADH + H+ (R02401, EC 1.2.1.20). Catalysed by succinate-semialdehyde dehydrogenase / glutarate-semialdehyde dehydrogenase: C1192_22385.
6) Glutarate + 2-Oxoglutarate <=> (S)-2-Hydroxyglutarate + Succinate. Glutarate + 2-Oxoglutarate + Oxygen <=> (S)-2-Hydroxyglutarate + Succinate + CO2 (R12216, EC 1.14.11.64). Catalysed by glutarate dioxygenase: C1192_22395.
7) (S)-2-Hydroxyglutarate <=> 2-Oxoglutarate. Reaction R12217. No gene is listed for this step.

Pyrimidine degradation, uracil => beta-alanine, thymine => 3-aminoisobutanoate (module M00046, partly present)
1) Uracil <=> 5,6-Dihydrouracil. 5,6-Dihydrouracil + NAD+ <=> Uracil + NADH + H+ (R00977, EC 1.3.1.1). Catalysed by dihydropyrimidine dehydrogenase (NAD+) subunit PreT: C1192_01225; dihydropyrimidine dehydrogenase (NAD+) subunit PreA: C1192_01220.
2) 5,6-Dihydrouracil <=> 3-Ureidopropionate. 5,6-Dihydrouracil + H2O <=> 3-Ureidopropionate (R02269, EC 3.5.2.2). Catalysed by dihydropyrimidinase: hydA (C1192_21260).
3) 3-Ureidopropionate <=> beta-Alanine. Reaction R00905. No gene is listed for this step.
4) New starting compound: Thymine <=> (R)-5,6-Dihydrothymine. (R)-5,6-Dihydrothymine + NAD+ <=> Thymine + NADH + H+ (R11026, EC 1.3.1.1). Catalysed by dihydropyrimidine dehydrogenase (NAD+) subunit PreT: C1192_01225; dihydropyrimidine dehydrogenase (NAD+) subunit PreA: C1192_01220.
5) (R)-5,6-Dihydrothymine <=> (R)-3-Ureidoisobutyrate. (R)-5,6-Dihydrothymine + H2O <=> (R)-3-Ureidoisobutyrate (R03055, EC 3.5.2.2). Catalysed by dihydropyrimidinase: hydA.
6) (R)-3-Ureidoisobutyrate <=> (R)-3-Amino-2-methylpropanoate. Reaction R04666. No gene is listed for this step.

C1-unit interconversion, prokaryotes (module M00140, partly present)
1) Tetrahydrofolate <=> 5,10-Methylenetetrahydrofolate. 5,10-Methylenetetrahydrofolate + Glycine + H2O <=> Tetrahydrofolate + L-Serine (R00945, EC 2.1.2.1). Catalysed by glycine hydroxymethyltransferase: C1192_22775.
2) 5,10-Methylenetetrahydrofolate <=> 5,10-Methenyltetrahydrofolate. 5,10-Methylenetetrahydrofolate + NADP+ <=> 5,10-Methenyltetrahydrofolate + NADPH (R01220, EC 1.5.1.5). Catalysed by methylenetetrahydrofolate dehydrogenase (NADP+) / methenyltetrahydrofolate cyclohydrolase: C1192_09915.
3) 5,10-Methenyltetrahydrofolate <=> 10-Formyltetrahydrofolate. 5,10-Methenyltetrahydrofolate + H2O <=> 10-Formyltetrahydrofolate + H+ (R01655, EC 3.5.4.9). Catalysed by methylenetetrahydrofolate dehydrogenase (NADP+) / methenyltetrahydrofolate cyclohydrolase: C1192_09915.
4) 10-Formyltetrahydrofolate <=> Tetrahydrofolate. Reaction R00943. No gene is listed for this step.

Isoleucine biosynthesis, pyruvate => 2-oxobutanoate (module M00535, partly present)
1) Pyruvate <=> (R)-2-Methylmalate. Reaction R07399. No gene is listed for this step.
2) (R)-2-Methylmalate <=> 2-Methylmaleate. (R)-2-Methylmalate <=> 2-Methylmaleate + H2O (R03896, EC 4.2.1.35). Catalysed by 3-isopropylmalate/(R)-2-methylmalate dehydratase large subunit: leuC; 3-isopropylmalate/(R)-2-methylmalate dehydratase small subunit: leuD.
3) 2-Methylmaleate <=> D-erythro-3-Methylmalate. 2-Methylmaleate + H2O <=> D-erythro-3-Methylmalate (R03898, EC 4.2.1.35). Catalysed by 3-isopropylmalate/(R)-2-methylmalate dehydratase large subunit: leuC; 3-isopropylmalate/(R)-2-methylmalate dehydratase small subunit: leuD.
4) D-erythro-3-Methylmalate <=> 2-Oxobutanoate. 2-Oxobutanoate + CO2 + NADH + H+ <=> D-erythro-3-Methylmalate + NAD+ (R00994, EC 1.1.1.85). Catalysed by 3-isopropylmalate dehydrogenase: leuB.

Cysteine biosynthesis, methionine => cysteine (module M00609, partly present)
1) L-Methionine <=> S-Adenosyl-L-methionine. Orthophosphate + Diphosphate + S-Adenosyl-L-methionine <=> ATP + L-Methionine + H2O (R00177, EC 2.5.1.6). Catalysed by S-adenosylmethionine synthetase: metK (C1192_20850).
2) S-Adenosyl-L-methionine <=> S-Adenosyl-L-homocysteine. Reaction R10404. No gene is listed for this step.
3) S-Adenosyl-L-homocysteine <=> S-Ribosyl-L-homocysteine. S-Adenosyl-L-homocysteine + H2O <=> S-Ribosyl-L-homocysteine + Adenine (R00194, EC 3.2.2.9). Catalysed by adenosylhomocysteine nucleosidase: C1192_12145.
4) S-Ribosyl-L-homocysteine <=> L-Homocysteine. S-Ribosyl-L-homocysteine <=> (S)-4,5-Dihydroxypentane-2,3-dione + L-Homocysteine (R01291, EC 4.4.1.21). Catalysed by S-ribosylhomocysteine lyase: C1192_22215.
5) L-Homocysteine <=> L-Cystathionine. Reaction R10305. No gene is listed for this step.
6) L-Cystathionine <=> L-Cysteine. Reaction R01001. No gene is listed for this step.

Sulfoquinovose degradation, sulfoglycolytic Embden-Meyerhof pathway, beta-sulfoquinovose => (S)-DHPS (module M01049, partly present)
1) 6-Sulfo-beta-D-quinovose <=> 6-Deoxy-6-sulfo-D-fructose. Reaction R10765. No gene is listed for this step.
2) 6-Deoxy-6-sulfo-D-fructose <=> 6-Deoxy-6-sulfo-D-fructose 1-phosphate. ATP + 6-Deoxy-6-sulfo-D-fructose <=> ADP + 6-Deoxy-6-sulfo-D-fructose 1-phosphate (R10970, EC 2.7.1.184). Catalysed by sulfofructose kinase: C1192_16100.
3) 6-Deoxy-6-sulfo-D-fructose 1-phosphate <=> (2S)-3-Sulfolactaldehyde. 6-Deoxy-6-sulfo-D-fructose 1-phosphate <=> Glycerone phosphate + (2S)-3-Sulfolactaldehyde (R10760, EC 4.1.2.57). Catalysed by sulfofructosephosphate aldolase: C1192_16090.
4) (2S)-3-Sulfolactaldehyde <=> (2S)-2,3-Dihydroxypropane-1-sulfonate. (2S)-2,3-Dihydroxypropane-1-sulfonate + NAD+ <=> (2S)-3-Sulfolactaldehyde + NADH + H+ (R10719, EC 1.1.1.373). Catalysed by 4-hydroxybutyrate dehydrogenase / sulfolactaldehyde 3-reductase: C1192_16095.

GDP-DDmanHep biosynthesis, sedoheptulose-7P => GDP-DDmanHep (module M01028, partly present)
1) Sedoheptulose 7-phosphate <=> D-glycero-alpha-D-manno-Heptose 7-phosphate (R09769, EC 5.3.1.28). Catalysed by D-sedoheptulose 7-phosphate isomerase: gmhA.
2) D-glycero-alpha-D-manno-Heptose 7-phosphate <=> D-glycero-alpha-D-manno-Heptose 1,7-bisphosphate. Reaction R09770. No gene is listed for this step.
3) D-glycero-alpha-D-manno-Heptose 1,7-bisphosphate <=> D-glycero-alpha-D-manno-Heptose 1-phosphate. D-glycero-alpha-D-manno-Heptose 1,7-bisphosphate + H2O <=> D-glycero-alpha-D-manno-Heptose 1-phosphate + Orthophosphate (R09771, EC 3.1.3.83). Catalysed by D-glycero-D-manno-heptose 1,7-bisphosphate phosphatase: C1192_11915.
4) D-glycero-alpha-D-manno-Heptose 1-phosphate <=> GDP-D-glycero-alpha-D-manno-heptose. Reaction R09772. No gene is listed for this step.

Further reactions
- 3-Oxopropanoate <=> 3-Hydroxypropanoate. 3-Hydroxypropanoate + NADP+ <=> 3-Oxopropanoate + NADPH + H+ (R09289, EC 1.1.1.-). Catalysed by 3-hydroxy acid dehydrogenase / malonic semialdehyde reductase: C1192_04980.
- 3-Hydroxypropionyl-CoA <=> Propenoyl-CoA. 3-Hydroxypropionyl-CoA <=> Propenoyl-CoA + H2O (R03045, EC 4.2.1.17). Catalysed by 3-hydroxyacyl-CoA dehydrogenase / enoyl-CoA hydratase / 3-hydroxybutyryl-CoA epimerase: fadJ; 3-hydroxyacyl-CoA dehydrogenase / enoyl-CoA hydratase / 3-hydroxybutyryl-CoA epimerase / enoyl-CoA isomerase: fadB.
- Propenoyl-CoA <=> Propanoyl-CoA. Propanoyl-CoA + NADP+ <=> Propenoyl-CoA + NADPH + H+ (R00919, EC 1.3.1.-). Catalysed by acrylyl-CoA reductase (NADPH): C1192_14160.
- (R)-Methylmalonyl-CoA <=> Succinyl-CoA (R00833, EC 5.4.99.2). Catalysed by methylmalonyl-CoA mutase: C1192_21035.
- 2-Hydroxymuconate <=> gamma-Oxalocrotonate (R03966, EC 5.3.2.6). Catalysed by 4-oxalocrotonate tautomerase: C1192_04685.
- 2-Hydroxy-5-methyl-cis,cis-muconate <=> 2-Oxo-5-methyl-cis-muconate (R05389, EC 5.3.2.6). Catalysed by 4-oxalocrotonate tautomerase: C1192_04685.
- Propanal <=> Propanoyl-CoA. Propanal + NAD+ + CoA <=> Propanoyl-CoA + NADH + H+ (R09097, EC 1.2.1.87). Catalysed by propionaldehyde dehydrogenase: C1192_01885.
- 3-Oxo-OPC8-CoA <=> OPC6-CoA. OPC6-CoA + Acetyl-CoA <=> CoA + 3-Oxo-OPC8-CoA (R07891, EC 2.3.1.16). Catalysed by acetyl-CoA acyltransferase: fadI, fadA.
- 3-Oxo-OPC6-CoA <=> OPC4-CoA. OPC4-CoA + Acetyl-CoA <=> CoA + 3-Oxo-OPC6-CoA (R07895, EC 2.3.1.16). Catalysed by acetyl-CoA acyltransferase: fadI, fadA.
- 3-Oxo-OPC4-CoA <=> (+)-7-Isojasmonic acid CoA. (+)-7-Isojasmonic acid CoA + Acetyl-CoA <=> CoA + 3-Oxo-OPC4-CoA (R07899, EC 2.3.1.16). Catalysed by acetyl-CoA acyltransferase: fadI, fadA.
- D-Erythrose 4-phosphate + Glycerone phosphate <=> Sedoheptulose 1,7-bisphosphate. Sedoheptulose 1,7-bisphosphate <=> Glycerone phosphate + D-Erythrose 4-phosphate (R01829, EC 4.1.2.13). Catalysed by fructose-bisphosphate aldolase, class II: C1192_20985; fructose-bisphosphate aldolase, class I: C1192_01480.
- 5'-Methylthioadenosine <=> 5-Methylthio-D-ribose. 5'-Methylthioadenosine + H2O <=> Adenine + 5-Methylthio-D-ribose (R01401, EC 3.2.2.9). Catalysed by adenosylhomocysteine nucleosidase: C1192_12145.
- 5'-Methylthioadenosine <=> S-Methyl-5-thio-D-ribose 1-phosphate. 5'-Methylthioadenosine + Orthophosphate <=> Adenine + S-Methyl-5-thio-D-ribose 1-phosphate (R01402, EC 2.4.2.28). Catalysed by purine-nucleoside/S-methyl-5'-thioadenosine phosphorylase / adenosine deaminase: C1192_22545.
- 4-Methylthio-2-oxobutanoic acid <=> L-Methionine. 4-Methylthio-2-oxobutanoic acid + L-Glutamate <=> L-Methionine + 2-Oxoglutarate (R07396, EC 2.6.1.57). Catalysed by aromatic-amino-acid transaminase: C1192_18615.
- trans-Anhydromevalonate 5-phosphate <=> Isopentenyl phosphate. trans-Anhydromevalonate 5-phosphate <=> Isopentenyl phosphate + CO2 (R12895, EC 4.1.1.126). Catalysed by flavin prenyltransferase: C1192_00310.
- L-Lysine <=> D-Lysine (R00460, EC 5.1.1.10). Catalysed by amino-acid racemase: C1192_21365.
- 2-Oxoadipate <=> (R)-2-Hydroxyglutarate. 2-Oxoadipate + Oxygen <=> (R)-2-Hydroxyglutarate + CO2 (R13011, EC 1.13.11.93). Catalysed by 2-oxoadipate dioxygenase/decarboxylase: C1192_05275.
- (R)-2-Hydroxyglutarate <=> 2-Oxoglutarate (R13036, EC 1.1.-.-). Catalysed by (R)-2-hydroxyglutarate dehydrogenase: C1192_03815.
- Hydroxypyruvate <=> D-Glycerate. D-Glycerate + NAD+ <=> Hydroxypyruvate + NADH + H+ (R01388, EC 1.1.1.81). Catalysed by glyoxylate/hydroxypyruvate/2-ketogluconate reductase: C1192_15795; glyoxylate/hydroxypyruvate reductase: C1192_07125.
- D-Glycerate <=> 2-Phospho-D-glycerate. D-Glycerate + ATP <=> 2-Phospho-D-glycerate + ADP (R08572, EC 2.7.1.165). Catalysed by glycerate 2-kinase: C1192_10000, C1192_19975.
- 2-Phosphoglycolate <=> Glycolate. 2-Phosphoglycolate + H2O <=> Glycolate + Orthophosphate (R01334, EC 3.1.3.18). Catalysed by phosphoglycolate phosphatase: C1192_14765.
- Hydroxypyruvate <=> D-Glycerate. D-Glycerate + NADP+ <=> Hydroxypyruvate + NADPH + H+ (R01392, EC 1.1.1.79, 1.1.1.81). Catalysed by glyoxylate/hydroxypyruvate/2-ketogluconate reductase: C1192_15795; glyoxylate/hydroxypyruvate reductase: C1192_07125.
